Cardiolipin Biosynthesis CL(14:0/14:0/i-18:0/24:0) (SMP0273683)

Organism: Mus musculus
Category: Metabolite Pathway / Metabolic

Summary
Cardiolipin (CL) is an important component of the inner mitochondrial membrane where it constitutes about 20% of the total lipid composition. It is essential for the optimal function of numerous enzymes that are involved in mitochondrial energy metabolism (Wikipedia). Cardiolipin biosynthesis occurs mainly in the mitochondria, but there also exists an alternative synthesis route for CDP-diacylglycerol that takes place in the endoplasmic reticulum. This second route may supplement this pathway. All membrane-localized enzymes are coloured dark green in the image. First, dihydroxyacetone phosphate (or glycerone phosphate) from glycolysis is used by the cytosolic enzyme glycerol-3-phosphate dehydrogenase [NAD(+)] to synthesize sn-glycerol 3-phosphate. Second, the mitochondrial outer membrane enzyme glycerol-3-phosphate acyltransferase esterifies an acyl-group to the sn-1 position of sn-glycerol 3-phosphate to form 1-acyl-sn-glycerol 3-phosphate (lysophosphatidic acid or LPA). Third, the enzyme 1-acyl-sn-glycerol-3-phosphate acyltransferase converts LPA into phosphatidic acid (PA or 1,2-diacyl-sn-glycerol 3-phosphate) by esterifying an acyl-group to the sn-2 position of the glycerol backbone. PA is then transferred to the inner mitochondrial membrane to continue cardiolipin synthesis. Fourth, magnesium-dependent phosphatidate cytidylyltransferase catalyzes the conversion of PA into CDP-diacylglycerol. Fifth, CDP-diacylglycerol--glycerol-3-phosphate 3-phosphatidyltransferase synthesizes phosphatidylglycerophosphate (PGP). Sixth, phosphatidylglycerophosphatase and protein-tyrosine phosphatase dephosphorylates PGP to form phosphatidylglycerol (PG). Last, cardiolipin synthase catalyzes the synthesis of cardiolipin by transferring a phosphatidyl group from a second CDP-diacylglycerol to PG. It requires a divalent metal cation cofactor.

References
PMID 3027100, PMID 3755721, PMID 3015943, PMID 1721057, PMID 16682971, PMID 16141072